AGORA2 Cutibacterium acnes HL046PA1: CoA synthesis
Organism: Cutibacterium acnes HL046PA1
10 reactions and 11 genes.

1. 2 dehydropantoate formaldehyde lyase 3 methyl 2 oxobutanoate forming (2DHPL)
   2-Dehydropantoate <-> 3-methyl-2-oxobutanoate + formaldehyde  (cytosol)
   Genes: HMPREF9592_RS01825

2. acyl-carrier protein synthase (ACPS1), EC 2.7.8.7
   apoprotein + CoA -> acyl carrier protein + H+ + adenosine 3,5-bismonophosphate(4-)  (cytosol)
   Genes: HMPREF9592_RS01605 or (HMPREF9592_RS09600 or WP_002516208.1)

3. 2-dehydropantoate 2-reductase (DPR), EC 1.1.1.169
   2-Dehydropantoate + H+ + NADPH -> NADP+ + (R)-Pantoate  (cytosol)
   Genes: 765094.3.1528.peg

4. Pantothenate Kinase (PNTK), EC 2.7.1.33
   ATP + (R)-Pantothenate -> D-4-Phosphopantothenate + ADP + H+  (cytosol)
   Genes: 765094.3.2077_7.peg

5. Phosphopantothenate-Cysteine Ligase (PPNCL3), EC 6.3.2.-, 6.3.2.5
   D-4-Phosphopantothenate + ATP + L-cysteine -> N-((R)-4-Phosphopantothenoyl)-L-cysteine + AMP + H+ + Diphosphate  (cytosol)
   Genes: HMPREF9592_RS05050

6. Phosphopantothenoylcysteine Decarboxylase (PPCDC), EC 4.1.1.36
   N-((R)-4-Phosphopantothenoyl)-L-cysteine + H+ -> CO2 + Pantetheine 4-phosphate  (cytosol)
   Genes: 765094.3.1314.peg

7. Phosphopantetheine Adenylyltransferase (Ec 2.7.7.3) (PTPAT)
   ATP + H+ + Pantetheine 4-phosphate -> Dephospho-CoA + Diphosphate  (cytosol)
   Genes: 765094.3.1462_16.peg or 765094.3.2254_15.peg

8. Dephospho Coenzyme A Kinase (DPCOAK), EC 2.7.1.24
   ATP + Dephospho-CoA -> ADP + CoA + H+  (cytosol)
   Genes: 765094.3.1727_12.peg

9. ATP:Pantothenate 4-Phosphotransferase (r0578), EC 2.7.1.33
   ATP + pantetheine <-> ADP + H+ + Pantetheine 4-phosphate  (cytosol)
   Genes: 765094.3.2077_7.peg

10. (R)-4-Phosphopantothenate:L-Cysteine Ligase Ec:6.3.2.5 (r0671)
   D-4-Phosphopantothenate + CTP + L-cysteine -> N-((R)-4-Phosphopantothenoyl)-L-cysteine + CMP + H+ + Diphosphate  (cytosol)
   Genes: 765094.3.1314.peg